One subsystem of blankName (saracardoso/Metabolic_Models), a genome-scale metabolic model of Homo sapiens: 84 reactions and 69 genes.

1. MAR07274, EC 2.4.1.258
   dolichyl-phosphate-D-mannose + G00006 => dolichyl-phosphate + G10595 + H+  (endoplasmic reticulum)
   Genes: ALG3

2. MAR07261, EC 2.4.1.256
   dolichyl-phosphate + H2O => dolichol + Pi  (endoplasmic reticulum)
   Genes: ALG10

3. Dolichol Diffusion, Human (Uterus), EC 3.6.1.43
   dolichol [endoplasmic reticulum] <=> dolichol [cytosol]

4. MAR07263, EC 2.7.1.108
   CTP + dolichol => CDP + dolichyl-phosphate + H+  (cytosol)
   Genes: DOLK

5. MAR07264, EC 2.7.8.15
   dolichyl-phosphate + UDP-N-acetylglucosamine => N-acetyl-D-glucosaminyldiphosphodolichol + UMP  (cytosol)
   Genes: DPAGT1

6. MAR07265, EC 2.4.1.141
   N-acetyl-D-glucosaminyldiphosphodolichol + UDP-N-acetylglucosamine => H+ + N,N-chitobiosyldiphosphodolichol + UDP  (cytosol)
   Genes: ALG13 or ALG14

7. MAR07266, EC 2.4.1.142
   GDP-mannose + N,N-chitobiosyldiphosphodolichol => beta-D-mannosyldiacetylchitobiosyldiphosphodolichol + GDP + H+  (cytosol)
   Genes: ALG1

8. MAR07267, EC 2.4.1.132
   beta-D-mannosyldiacetylchitobiosyldiphosphodolichol + GDP-mannose => alpha-D-mannosyl-beta-D-mannosyl-diacetylchitobiosyldiphosphodolichol + GDP + H+  (cytosol)
   Genes: ALG2

9. MAR07268, EC 2.4.1.257
   alpha-D-mannosyl-beta-D-mannosyl-diacetylchitobiosyldiphosphodolichol + GDP-mannose => G00005 + GDP + H+  (cytosol)
   Genes: ALG2

10. MAR07269, EC 2.4.1.131
   G00005 + GDP-mannose => G10526 + GDP + H+  (cytosol)
   Genes: ALG11

11. MAR07270, EC 2.4.1.131
   G10526 + GDP-mannose => G00006 + GDP + H+  (cytosol)
   Genes: ALG11

12. MAR07271, EC 2.4.1.83
   dolichyl-phosphate + GDP-mannose => dolichyl-phosphate-D-mannose + GDP  (cytosol)
   Genes: (DPM1 and DPM2 and DPM3) or ALG12

13. UDPglucose:Dolichyl-Phosphate Beta-D-Glucosyltransferase (Liver), EC 2.4.1.117
   dolichyl-phosphate + UDP-glucose => UDP + dolichyl-D-glucosyl-phosphate  (cytosol)
   Genes: ALG5
   Evidence: PMID 8280060

14. Dolichyl Beta-D-Glucosyl Phosphate Flippase (Liver)
   dolichyl-D-glucosyl-phosphate [cytosol] => dolichyl-D-glucosyl-phosphate [endoplasmic reticulum]
   Evidence: PMID 12137737

15. MAR07279, EC 2.4.1.267
   dolichyl-D-glucosyl-phosphate + G00007 => dolichyl-phosphate + G10598 + H+  (endoplasmic reticulum)
   Genes: ALG6

16. MAR07278, EC 2.4.1.117
   dolichyl-phosphate + UDP-glucose => dolichyl-D-glucosyl-phosphate + UDP  (endoplasmic reticulum)
   Genes: ALG5

17. MAR07280, EC 2.4.1.265
   dolichyl-D-glucosyl-phosphate + G10598 => dolichyl-phosphate + G10599 + H+  (endoplasmic reticulum)
   Genes: ALG8

18. MAR07281, EC 2.4.1.256
   dolichyl-D-glucosyl-phosphate + G10599 => (Glc)3 (GlcNAc)2 (Man)9 (PP-Dol)1 + dolichyl-phosphate + H+  (endoplasmic reticulum)
   Genes: ALG10 or ALG10B or ALG8

19. MAR07285, EC 2.4.99.18
   (Glc)3 (GlcNAc)2 (Man)9 (PP-Dol)1 + [protein]-L-asparagine => (alpha-D-Glucosyl)3-(alpha-D-mannosyl)8-beta-D-mannosyl-diacetylchitobiosyl-L-asparagine (protein) + dolichyl-diphosphate + H+  (endoplasmic reticulum)
   Genes: (RPN2 and DAD1 and STT3A and RPN1 and DDOST) or (TUSC3 and RPN2 and DAD1 and STT3B and RPN1 and DDOST)

20. MAR07286, EC 3.2.1.106
   (alpha-D-Glucosyl)3-(alpha-D-mannosyl)8-beta-D-mannosyl-diacetylchitobiosyl-L-asparagine (protein) + H2O => (alpha-D-Glucosyl)2-(alpha-D-mannosyl)8-beta-D-mannosyl-diacetylchitobiosyl-L-asparagine (protein) + glucose  (endoplasmic reticulum)
   Genes: MOGS

21. MAR07287, EC 3.2.1.84
   (alpha-D-Glucosyl)2-(alpha-D-mannosyl)8-beta-D-mannosyl-diacetylchitobiosyl-L-asparagine (protein) + H2O => (alpha-D-Glucosyl)-(alpha-D-mannosyl)8-beta-D-mannosyl-diacetylchitobiosyl-L-asparagine (protein) + glucose  (endoplasmic reticulum)
   Genes: GANAB

22. MAR07288
   (alpha-D-Glucosyl)-(alpha-D-mannosyl)8-beta-D-mannosyl-diacetylchitobiosyl-L-asparagine (protein) + H2O => glucosyl-(alpha-D-mannosyl)7-beta-D-mannosyl-diacetylchitobiosyl-L-asparagine, isoform C (protein) + mannose  (endoplasmic reticulum)

23. MAR07291, EC 3.2.1.113
   glucosyl-(alpha-D-mannosyl)7-beta-D-mannosyl-diacetylchitobiosyl-L-asparagine, isoform C (protein) + H2O => glucosyl-(alpha-D-mannosyl)6-beta-D-mannosyl-diacetylchitobiosyl-L-asparagine (protein) + mannose  (endoplasmic reticulum)
   Genes: MAN1A1 or MAN1C1 or MAN1B1 or MAN1A2

24. MAR07289, EC 3.2.1.113
   (alpha-D-Glucosyl)-(alpha-D-mannosyl)8-beta-D-mannosyl-diacetylchitobiosyl-L-asparagine (protein) + H2O => glucosyl-(alpha-D-mannosyl)7-beta-D-mannosyl-diacetylchitobiosyl-L-asparagine, isoform B (protein) + mannose  (endoplasmic reticulum)
   Genes: MAN1A1 or MAN1C1 or MAN1B1 or MAN1A2

25. MAR07292
   glucosyl-(alpha-D-mannosyl)7-beta-D-mannosyl-diacetylchitobiosyl-L-asparagine, isoform B (protein) + H2O => glucosyl-(alpha-D-mannosyl)6-beta-D-mannosyl-diacetylchitobiosyl-L-asparagine (protein) + mannose  (endoplasmic reticulum) Closed in the default model.

26. MAR07290
   (alpha-D-Glucosyl)-(alpha-D-mannosyl)8-beta-D-mannosyl-diacetylchitobiosyl-L-asparagine (protein) + H2O => (alpha-D-mannosyl)8-beta-D-mannosyl-diacetylchitobiosyl-L-asparagine (protein) + glucose  (endoplasmic reticulum)

27. MAR07293, EC 3.2.1.113
   (alpha-D-mannosyl)8-beta-D-mannosyl-diacetylchitobiosyl-L-asparagine (protein) + H2O => (alpha-D-mannosyl)7-beta-D-mannosyl-diacetylchitobiosyl-L-asparagine, isoform B (protein) + mannose  (endoplasmic reticulum)
   Genes: MAN1A1 or MAN1C1 or MAN1B1 or MAN1A2

28. MAR08691
   dolichyl-diphosphate + H2O => dolichyl-phosphate + H+ + Pi  (endoplasmic reticulum)
   Genes: DOLPP1

29. MAR08692
   dolichyl-D-glucosyl-phosphate + H2O => dolichyl-phosphate + glucose + H+  (endoplasmic reticulum) Closed in the default model.

30. MAR07275, EC 2.4.1.259
   dolichyl-phosphate-D-mannose + G10595 => dolichyl-phosphate + G10596 + H+  (endoplasmic reticulum)
   Genes: (DPM1 and DPM2 and DPM3) or ALG9

31. MAR07276, EC 2.4.1.260
   dolichyl-phosphate-D-mannose + G10596 => dolichyl-phosphate + G10597 + H+  (endoplasmic reticulum)
   Genes: ALG12 or ALG3

32. MAR07277, EC 2.4.1.261
   dolichyl-phosphate-D-mannose + G10597 => dolichyl-phosphate + G00007 + H+  (endoplasmic reticulum)
   Genes: ALG9

33. MAR07301
   (alpha-D-Glucosyl)3-(alpha-D-mannosyl)8-beta-D-mannosyl-diacetylchitobiosyl-L-asparagine (protein) + 4 H2O => (alpha-D-mannosyl)7-beta-D-mannosyl-diacetylchitobiosyl-L-asparagine, isoform A (protein) + 3 glucose + mannose  (Golgi apparatus) Closed in the default model.

34. MAR07310, EC 3.2.1.113
   (alpha-D-mannosyl)7-beta-D-mannosyl-diacetylchitobiosyl-L-asparagine, isoform A (protein) + H2O => (alpha-D-mannosyl)6-beta-D-mannosyl-diacetylchitobiosyl-L-asparagine (protein) (A) + mannose  (Golgi apparatus)
   Genes: MAN1A1 or MAN1C1 or MAN1B1 or MAN1A2

35. MAR07315, EC 3.2.1.113
   (alpha-D-mannosyl)6-beta-D-mannosyl-diacetylchitobiosyl-L-asparagine (protein) (A) + H2O => (alpha-D-mannosyl)5-beta-D-mannosyl-diacetylchitobiosyl-L-asparagine (protein) (C) + mannose  (Golgi apparatus)
   Genes: MAN1A1 or MAN1C1 or MAN1B1 or MAN1A2

36. MAR07320, EC 3.2.1.113
   (alpha-D-mannosyl)5-beta-D-mannosyl-diacetylchitobiosyl-L-asparagine (protein) (C) + H2O => (alpha-D-mannosyl)4-beta-D-mannosyl-diacetylchitobiosyl-L-asparagine (protein) + mannose  (Golgi apparatus)
   Genes: MAN1A1 or MAN1C1 or MAN1B1 or MAN1A2

37. MAR07323, EC 2.4.1.101
   (alpha-D-mannosyl)4-beta-D-mannosyl-diacetylchitobiosyl-L-asparagine (protein) + UDP-N-acetylglucosamine => H+ + nm4masn + UDP  (Golgi apparatus)
   Genes: MGAT1

38. MAR07324, EC 3.2.1.114
   2 H2O + nm4masn => 2 mannose + nm2masn  (Golgi apparatus)
   Genes: MAN2A1 or MAN2A2

39. MAR07325, EC 2.4.1.143
   nm2masn + UDP-N-acetylglucosamine => H+ + n2m2masn + UDP  (Golgi apparatus)
   Genes: MGAT2

40. MAR07326, EC 2.4.1.144
   n2m2masn + UDP-N-acetylglucosamine => H+ + n2m2nmasn + UDP  (Golgi apparatus)
   Genes: MGAT3

41. MAR07327, EC 2.4.1.145
   n2m2masn + UDP-N-acetylglucosamine => G00020 + H+ + UDP  (Golgi apparatus)
   Genes: MGAT4A or MGAT4B or MGAT4C

42. MAR07328, EC 2.4.1.155
   G00020 + UDP-N-acetylglucosamine => G00021 + H+ + UDP  (Golgi apparatus)
   Genes: MGAT5

43. MAR07329, EC 2.4.1.201
   G00021 + UDP-N-acetylglucosamine => G00022 + H+ + UDP  (Golgi apparatus)
   Genes: MGAT4C
   Evidence: PMID 10570912

44. MAR07332, EC 2.4.1.68
   GDP-L-fucose + n2m2masn => fn2m2masn + GDP + H+  (Golgi apparatus)
   Genes: FUT8 Closed in the default model.

45. MAR07333, EC 2.4.1.38
   fn2m2masn + 2 UDP-galactose => 2 H+ + l2fn2m2masn + 2 UDP  (Golgi apparatus)
   Genes: B4GALT1 or B4GALT2 or B4GALT5 or B4GALT3 Closed in the default model.

46. MAR07334, EC 2.4.99.1
   2 CMP-N-acetylneuraminate + l2fn2m2masn => 2 CMP + 2 H+ + PA6  (Golgi apparatus)
   Genes: ST6GAL1 or ST6GAL2 Closed in the default model.

47. MAR08693, EC 2.4.1.145
   n2m2masn + UDP-N-acetylglucosamine => H+ + n3m2masn + UDP  (Golgi apparatus)
   Genes: MGAT4A or MGAT4B or MGAT4C

48. MAR08694, EC 2.4.1.155
   n3m2masn + UDP-N-acetylglucosamine => H+ + n4m2masn + UDP  (Golgi apparatus)
   Genes: MGAT5

49. MAR08695
   n4m2masn + UDP-N-acetylglucosamine => H+ + n5m2masn + UDP  (Golgi apparatus)

50. MAR07313, EC 3.2.1.113
   (alpha-D-mannosyl)7-beta-D-mannosyl-diacetylchitobiosyl-L-asparagine, isoform A (protein) + H2O => (alpha-D-mannosyl)6-beta-D-mannosyl-diacetylchitobiosyl-L-asparagine (protein) (C) + mannose  (Golgi apparatus)
   Genes: MAN1A1 or MAN1C1 or MAN1B1 or MAN1A2

51. MAR07319, EC 3.2.1.113
   (alpha-D-mannosyl)6-beta-D-mannosyl-diacetylchitobiosyl-L-asparagine (protein) (C) + H2O => (alpha-D-mannosyl)5-beta-D-mannosyl-diacetylchitobiosyl-L-asparagine (protein) (C) + mannose  (Golgi apparatus)
   Genes: MAN1A1 or MAN1C1 or MAN1B1 or MAN1A2

52. MAR07302
   (alpha-D-Glucosyl)2-(alpha-D-mannosyl)8-beta-D-mannosyl-diacetylchitobiosyl-L-asparagine (protein) + 3 H2O => (alpha-D-mannosyl)7-beta-D-mannosyl-diacetylchitobiosyl-L-asparagine, isoform A (protein) + 2 glucose + mannose  (Golgi apparatus) Closed in the default model.

53. MAR07303
   (alpha-D-Glucosyl)-(alpha-D-mannosyl)8-beta-D-mannosyl-diacetylchitobiosyl-L-asparagine (protein) + 2 H2O => (alpha-D-mannosyl)7-beta-D-mannosyl-diacetylchitobiosyl-L-asparagine, isoform A (protein) + glucose + mannose  (Golgi apparatus) Closed in the default model.

54. MAR07304
   glucosyl-(alpha-D-mannosyl)7-beta-D-mannosyl-diacetylchitobiosyl-L-asparagine, isoform C (protein) + 2 H2O => (alpha-D-mannosyl)6-beta-D-mannosyl-diacetylchitobiosyl-L-asparagine (protein) (C) + glucose + mannose  (Golgi apparatus) Closed in the default model.

55. MAR07305
   glucosyl-(alpha-D-mannosyl)7-beta-D-mannosyl-diacetylchitobiosyl-L-asparagine, isoform B (protein) + 2 H2O => (alpha-D-mannosyl)6-beta-D-mannosyl-diacetylchitobiosyl-L-asparagine (protein) (B2) + glucose + mannose  (Golgi apparatus)

56. MAR07317, EC 3.2.1.113
   (alpha-D-mannosyl)6-beta-D-mannosyl-diacetylchitobiosyl-L-asparagine (protein) (B2) + H2O => (alpha-D-mannosyl)5-beta-D-mannosyl-diacetylchitobiosyl-L-asparagine (protein) (B1) + mannose  (Golgi apparatus)
   Genes: MAN1A1 or MAN1C1 or MAN1B1 or MAN1A2

57. MAR07321, EC 3.2.1.113
   (alpha-D-mannosyl)5-beta-D-mannosyl-diacetylchitobiosyl-L-asparagine (protein) (B1) + H2O => (alpha-D-mannosyl)4-beta-D-mannosyl-diacetylchitobiosyl-L-asparagine (protein) + mannose  (Golgi apparatus)
   Genes: MAN1A1 or MAN1C1 or MAN1B1 or MAN1A2

58. MAR07318, EC 3.2.1.113
   (alpha-D-mannosyl)6-beta-D-mannosyl-diacetylchitobiosyl-L-asparagine (protein) (B2) + H2O => (alpha-D-mannosyl)5-beta-D-mannosyl-diacetylchitobiosyl-L-asparagine (protein) (B2) + mannose  (Golgi apparatus)
   Genes: MAN1A1 or MAN1C1 or MAN1B1 or MAN1A2

59. MAR07322, EC 3.2.1.113
   (alpha-D-mannosyl)5-beta-D-mannosyl-diacetylchitobiosyl-L-asparagine (protein) (B2) + H2O => (alpha-D-mannosyl)4-beta-D-mannosyl-diacetylchitobiosyl-L-asparagine (protein) + mannose  (Golgi apparatus)
   Genes: MAN1A1 or MAN1C1 or MAN1B1 or MAN1A2

60. MAR07306
   glucosyl-(alpha-D-mannosyl)6-beta-D-mannosyl-diacetylchitobiosyl-L-asparagine (protein) + 2 H2O => (alpha-D-mannosyl)5-beta-D-mannosyl-diacetylchitobiosyl-L-asparagine (protein) (B1) + glucose + mannose  (Golgi apparatus)

61. MAR07308, EC 3.2.1.113
   (alpha-D-mannosyl)8-beta-D-mannosyl-diacetylchitobiosyl-L-asparagine (protein) + H2O => (alpha-D-mannosyl)7-beta-D-mannosyl-diacetylchitobiosyl-L-asparagine, isoform A (protein) + mannose  (Golgi apparatus)
   Genes: MAN1A1 or MAN1C1 or MAN1B1 or MAN1A2

62. MAR07309, EC 3.2.1.113
   (alpha-D-mannosyl)8-beta-D-mannosyl-diacetylchitobiosyl-L-asparagine (protein) + H2O => (alpha-D-mannosyl)7-beta-D-mannosyl-diacetylchitobiosyl-L-asparagine, isoform C (protein) + mannose  (Golgi apparatus)
   Genes: MAN1A1 or MAN1C1 or MAN1B1 or MAN1A2

63. MAR07314, EC 3.2.1.113
   (alpha-D-mannosyl)7-beta-D-mannosyl-diacetylchitobiosyl-L-asparagine, isoform C (protein) + H2O => (alpha-D-mannosyl)6-beta-D-mannosyl-diacetylchitobiosyl-L-asparagine (protein) (C) + mannose  (Golgi apparatus)
   Genes: MAN1A1 or MAN1C1 or MAN1B1 or MAN1A2

64. MAR07311, EC 3.2.1.113
   (alpha-D-mannosyl)7-beta-D-mannosyl-diacetylchitobiosyl-L-asparagine, isoform B (protein) + H2O => (alpha-D-mannosyl)6-beta-D-mannosyl-diacetylchitobiosyl-L-asparagine (protein) (B1) + mannose  (Golgi apparatus)
   Genes: MAN1A1 or MAN1C1 or MAN1B1 or MAN1A2

65. MAR07316, EC 3.2.1.113
   (alpha-D-mannosyl)6-beta-D-mannosyl-diacetylchitobiosyl-L-asparagine (protein) (B1) + H2O => (alpha-D-mannosyl)5-beta-D-mannosyl-diacetylchitobiosyl-L-asparagine (protein) (B1) + mannose  (Golgi apparatus)
   Genes: MAN1A1 or MAN1C1 or MAN1B1 or MAN1A2

66. MAR07312, EC 3.2.1.113
   (alpha-D-mannosyl)7-beta-D-mannosyl-diacetylchitobiosyl-L-asparagine, isoform B (protein) + H2O => (alpha-D-mannosyl)6-beta-D-mannosyl-diacetylchitobiosyl-L-asparagine (protein) (B2) + mannose  (Golgi apparatus)
   Genes: MAN1A1 or MAN1C1 or MAN1B1 or MAN1A2

67. MAR07580, EC 3.2.1.51
   H2O + PA6 => 6-deoxy-L-galactose + de-Fuc form of PA6  (extracellular)
   Genes: FUCA2 or FUCA1

68. MAR07582, EC 3.2.1.51
   H2O + PA6 => 6-deoxy-L-galactose + de-Fuc form of PA6  (lysosome)
   Genes: FUCA2 or FUCA1

69. MAR07574, EC 3.5.1.26
   de-Fuc form of PA6 + H2O => [protein]-L-asparagine + de-Fuc form of PA6 (wo peptide linkage)  (lysosome)
   Genes: AGA

70. MAR07575, EC 3.2.1.96
   de-Fuc form of PA6 (wo peptide linkage) + H2O => de-Fuc, GlcNAc removed PA6 (wo peptide linkage) + N-acetylglucosamine  (lysosome)
   Genes: ENGASE

71. MAR07576, EC 3.4.16.5, 3.2.1.18, 3.2.1.23
   de-Fuc, GlcNAc removed PA6 (wo peptide linkage) + 2 H2O => l2n2m2mn + 2 N-acetylneuraminate  (lysosome)
   Genes: CTSA or NEU2 or NEU3 or GLB1 or NEU4 or NEU1

72. MAR07577, EC 3.1.6.4, 3.2.1.18, 3.2.1.23, 3.4.16.5
   2 H2O + l2n2m2mn => 2 galactose + n2m2mn  (lysosome)
   Genes: CTSA and GALNS and GLB1 and NEU1

73. MAR07578, EC 3.2.1.52
   2 H2O + n2m2mn => (alpha-D-mannosyl)2-beta-D-mannosyl-N-acetylglucosamine + 2 N-acetylglucosamine  (lysosome)
   Genes: HEXB or HEXD or HEXA

74. MAR07428, EC 3.2.1.24
   (alpha-D-mannosyl)2-beta-D-mannosyl-N-acetylglucosamine + 2 H2O => beta-1,4-mannose-N-acetylglucosamine + 2 mannose  (lysosome)
   Genes: MAN2B2 or MAN2B1 or MAN2C1

75. MAR07429, EC 3.2.1.25
   beta-1,4-mannose-N-acetylglucosamine + H2O => mannose + N-acetylglucosamine  (lysosome)
   Genes: MANBA

76. MAR07585, EC 3.5.1.26
   H2O + n2m2nmasn => [protein]-L-asparagine + n2m2nm  (lysosome)
   Genes: AGA

77. MAR07586
   H2O + n2m2nm => n2m2nmn + N-acetylglucosamine  (lysosome)
   Genes: ENGASE

78. MAR07587, EC 3.2.1.52
   3 H2O + n2m2nmn => (alpha-D-mannosyl)2-beta-D-mannosyl-N-acetylglucosamine + 3 N-acetylglucosamine  (lysosome)
   Genes: HEXB or HEXD or HEXA

79. MAR01532, EC 2.5.1.10
   PPi + trans,trans,cis-geranyl-geranyl-pp <=> dimethylallyl-PP + farnesyl-PP  (cytosol)
   Genes: GGPS1 or FDPS
   Evidence: PMID 9741684, 9054372

80. Farnesyltranstransferase (Trans, Trans, Cis-Geranylgeranyl Diphosphate-Generating), EC 6.3.2.17
   farnesyl-PP + isopentenyl-pPP => PPi + trans,trans,cis-geranyl-geranyl-pp  (cytosol) Closed in the default model.

81. MAR07254, EC 2.5.1.87
   16 isopentenyl-pPP + trans,trans,cis-geranyl-geranyl-pp => dehydrodolichol-diphosphate + 16 PPi  (cytosol)
   Genes: DHDDS

82. MAR07258
   dehydrodolichol-diphosphate + H2O => dehydrodolichol-phosphate + H+ + Pi  (cytosol)

83. MAR07259
   dehydrodolichol-phosphate + H2O => dehydrodolichol + Pi  (cytosol)

84. MAR07260
   dehydrodolichol + H+ + NADPH => dolichol + NADP+  (cytosol)

Subsystem: N-glycan metabolism